# Biosynthesis of cofactors - Syngnathoides biaculeatus (alligator pipefish)
KEGG pathway sbia01240
Organism: Syngnathoides biaculeatus (alligator pipefish) (Eukaryotes > Animals > Fishes > other Teleostei)
Derived from the reference map by orthology, which does not show that the pathway is active here.
Class: Pathway map

Heme biosynthesis, animals and fungi, glycine => heme (module M00868, complete in this genome):
1) Glycine => 5-Aminolevulinate. Succinyl-CoA + Glycine <=> 5-Aminolevulinate + CoA + CO2 (R00830, EC 2.3.1.37). Catalysed by 5-aminolevulinate synthase: alas1 (133507948), alas2 (133508516).
2) 5-Aminolevulinate => Porphobilinogen. 2 5-Aminolevulinate <=> Porphobilinogen + 2 H2O (R00036, EC 4.2.1.24). Catalysed by porphobilinogen synthase: alad (133515241).
3) Porphobilinogen => Hydroxymethylbilane. 4 Porphobilinogen + H2O <=> Hydroxymethylbilane + 4 Ammonia (R00084, EC 2.5.1.61). Catalysed by hydroxymethylbilane synthase: 133505328.
4) Hydroxymethylbilane => Uroporphyrinogen III. Hydroxymethylbilane <=> Uroporphyrinogen III + H2O (R03165, EC 4.2.1.75). Catalysed by uroporphyrinogen-III synthase: uros (133495242).
5) Uroporphyrinogen III => Coproporphyrinogen III. Uroporphyrinogen III <=> Coproporphyrinogen III + 4 CO2 (R03197, EC 4.1.1.37). Catalysed by uroporphyrinogen decarboxylase: urod (133510901).
6) Coproporphyrinogen III => Protoporphyrinogen IX. Coproporphyrinogen III + Oxygen <=> Protoporphyrinogen IX + 2 CO2 + 2 H2O (R03220, EC 1.3.3.3). Catalysed by coproporphyrinogen III oxidase: cpox (133504047).
7) Protoporphyrinogen IX => Protoporphyrin. Protoporphyrinogen IX + 3 Oxygen <=> Protoporphyrin + 3 Hydrogen peroxide (R03222, EC 1.3.3.4). Catalysed by protoporphyrinogen/coproporphyrinogen III oxidase: ppox (133500260).
8) Protoporphyrin => Heme. Protoporphyrin + Fe2+ <=> Heme + 2 H+ (R00310, EC 4.98.1.1). Catalysed by protoporphyrin/coproporphyrin ferrochelatase: fech (133491086).

NAD biosynthesis, tryptophan => quinolinate => NAD (module M00912, complete in this genome):
1) L-Tryptophan => L-Formylkynurenine. L-Tryptophan + Oxygen <=> L-Formylkynurenine (R00678, EC 1.13.11.11, 1.13.11.52). Catalysed by tryptophan 2,3-dioxygenase: tdo2a (133508308); indoleamine 2,3-dioxygenase: ido1 (133499451).
2) L-Formylkynurenine => L-Kynurenine. L-Formylkynurenine + H2O <=> Formate + L-Kynurenine (R01959, EC 3.5.1.9). Catalysed by arylformamidase: afmid (133506435).
3) L-Kynurenine => 3-Hydroxy-L-kynurenine. L-Kynurenine + Oxygen + NADPH + H+ <=> 3-Hydroxy-L-kynurenine + NADP+ + H2O (R01960, EC 1.14.13.9). Catalysed by kynurenine 3-monooxygenase: 133509549.
4) 3-Hydroxy-L-kynurenine => 3-Hydroxyanthranilate. 3-Hydroxy-L-kynurenine + H2O <=> 3-Hydroxyanthranilate + L-Alanine (R02668, EC 3.7.1.3). Catalysed by kynureninase: kynu (133494198).
5) 3-Hydroxyanthranilate => 2-Amino-3-carboxymuconate semialdehyde. 3-Hydroxyanthranilate + Oxygen <=> 2-Amino-3-carboxymuconate semialdehyde (R02665, EC 1.13.11.6). Catalysed by 3-hydroxyanthranilate 3,4-dioxygenase: haao (133509969), 133510146.
6) 2-Amino-3-carboxymuconate semialdehyde => Quinolinate. Quinolinate + H2O <=> 2-Amino-3-carboxymuconate semialdehyde (R04293). Non-enzymatic.
7) Quinolinate => Nicotinate D-ribonucleotide. Nicotinate D-ribonucleotide + Diphosphate + CO2 <=> Quinolinate + 5-Phospho-alpha-D-ribose 1-diphosphate (R03348, EC 2.4.2.19). Catalysed by nicotinate-nucleotide pyrophosphorylase (carboxylating): 133506233.
8) Nicotinate D-ribonucleotide => Deamino-NAD+. ATP + Nicotinate D-ribonucleotide <=> Diphosphate + Deamino-NAD+ (R03005, EC 2.7.7.1, 2.7.7.18). Catalysed by nicotinamide mononucleotide adenylyltransferase: nmnat1 (133508129), nmnat2 (133510912), nmnat3 (133511087).
9) Deamino-NAD+ => NAD+. ATP + Deamino-NAD+ + L-Glutamine + H2O <=> AMP + Diphosphate + NAD+ + L-Glutamate (R00257, EC 6.3.5.1). Catalysed by NAD+ synthase (glutamine-hydrolysing): nadsyn1 (133498552).

Ubiquinone biosynthesis, eukaryotes, 4-hydroxybenzoate + polyprenyl-PP => ubiquinone (module M00128, complete in this genome):
1) 4-Hydroxybenzoate + all-trans-Polyprenyl diphosphate => 4-Hydroxy-3-polyprenylbenzoate. all-trans-Polyprenyl diphosphate + 4-Hydroxybenzoate <=> 4-Hydroxy-3-polyprenylbenzoate + Diphosphate (R05000, EC 2.5.1.39). Catalysed by 4-hydroxybenzoate polyprenyltransferase: coq2 (133499249).
2) 4-Hydroxy-3-polyprenylbenzoate => 3,4-Dihydroxy-5-polyprenylbenzoate. 4-Hydroxy-3-polyprenylbenzoate + 2 Reduced [2Fe-2S] ferredoxin + Oxygen + 2 H+ <=> 3,4-Dihydroxy-5-polyprenylbenzoate + 2 Oxidized [2Fe-2S] ferredoxin + H2O (R08770, EC 1.14.15.45). Catalysed by 4-hydroxy-3-polyprenylbenzoate 5-hydroxylase / 2-methoxy-6-polyprenylphenol 4-hydroxylase: coq6 (133513631).
3) 3,4-Dihydroxy-5-polyprenylbenzoate => 3-Methoxy-4-hydroxy-5-polyprenylbenzoate. 3,4-Dihydroxy-5-polyprenylbenzoate + S-Adenosyl-L-methionine <=> 3-Methoxy-4-hydroxy-5-polyprenylbenzoate + S-Adenosyl-L-homocysteine (R08771, EC 2.1.1.114). Catalysed by polyprenyldihydroxybenzoate methyltransferase / 3-demethylubiquinol 3-O-methyltransferase: coq3 (133501171).
4) 3-Methoxy-4-hydroxy-5-polyprenylbenzoate => 2-Polyprenyl-6-methoxyphenol. 3-Methoxy-4-hydroxy-5-polyprenylbenzoate <=> 2-Polyprenyl-6-methoxyphenol + CO2 (R08772, EC 4.1.1.130). Catalysed by 4-hydroxy-3-methoxy-5-polyprenylbenzoate decarboxylase: coq4 (133515268).
5) 2-Polyprenyl-6-methoxyphenol => 2-Methoxy-6-all-trans-polyprenyl-1,4-benzoquinol. 2-Polyprenyl-6-methoxyphenol + 2 Reduced [2Fe-2S] ferredoxin + Oxygen + 2 H+ <=> 2-Methoxy-6-all-trans-polyprenyl-1,4-benzoquinol + 2 Oxidized [2Fe-2S] ferredoxin + H2O (R13426, EC 1.14.15.46). Catalysed by 4-hydroxy-3-polyprenylbenzoate 5-hydroxylase / 2-methoxy-6-polyprenylphenol 4-hydroxylase: coq6.
6) 2-Methoxy-6-all-trans-polyprenyl-1,4-benzoquinol => 5-Methoxy-2-methyl-3-(all-trans-polyprenyl)benzene-1,4-diol. S-Adenosyl-L-methionine + 2-Methoxy-6-all-trans-polyprenyl-1,4-benzoquinol <=> S-Adenosyl-L-homocysteine + 5-Methoxy-2-methyl-3-(all-trans-polyprenyl)benzene-1,4-diol (R09737, EC 2.1.1.201). Catalysed by 2-methoxy-6-polyprenyl-1,4-benzoquinol methylase: coq5 (133499196).
7) 5-Methoxy-2-methyl-3-(all-trans-polyprenyl)benzene-1,4-diol => 2-Polyprenyl-3-methyl-6-methoxy-1,4-benzoquinone. Reaction R13456. No gene is listed for this step.
8) 2-Polyprenyl-3-methyl-6-methoxy-1,4-benzoquinone => 2-Polyprenyl-3-methyl-5-hydroxy-6-methoxy-1,4-benzoquinone. 2-Polyprenyl-3-methyl-6-methoxy-1,4-benzoquinone + NADH + Oxygen <=> 2-Polyprenyl-3-methyl-5-hydroxy-6-methoxy-1,4-benzoquinone + NAD+ + H2O (R13408, EC 1.14.13.253). Catalysed by 3-demethoxyubiquinone 3-hydroxylase (NADH): coq7 (133506588).
9) 2-Polyprenyl-3-methyl-5-hydroxy-6-methoxy-1,4-benzoquinone => Ubiquinone. 2-Polyprenyl-3-methyl-5-hydroxy-6-methoxy-1,4-benzoquinone + S-Adenosyl-L-methionine <=> Ubiquinone + S-Adenosyl-L-homocysteine (R08781, EC 2.1.1.64). Catalysed by polyprenyldihydroxybenzoate methyltransferase / 3-demethylubiquinol 3-O-methyltransferase: coq3.

Adenine ribonucleotide biosynthesis, IMP => ADP,ATP (module M00049, complete in this genome):
1) IMP => N6-(1,2-Dicarboxyethyl)-AMP. GTP + IMP + L-Aspartate <=> GDP + Orthophosphate + N6-(1,2-Dicarboxyethyl)-AMP (R01135, EC 6.3.4.4). Catalysed by adenylosuccinate synthase: adss2l (133492070), adss2 (133509667), adss1 (133512948).
2) N6-(1,2-Dicarboxyethyl)-AMP => AMP. N6-(1,2-Dicarboxyethyl)-AMP <=> Fumarate + AMP (R01083, EC 4.3.2.2). Catalysed by adenylosuccinate lyase: adsl (133514751).
3) AMP => ADP. ATP + AMP <=> 2 ADP (R00127, EC 2.7.4.3). Catalysed by adenylate kinase: ak1 (133490418), 133497030, ak8 (133498907), ak2 (133502813), ak4 (133503330), ak5 (133510742), ak7b (133512986); adenylate kinase: ak6 (133498876); adenylate/nucleoside-diphosphate kinase: ak9 (133496442). Alternatively: Nucleoside triphosphate + AMP <=> NDP + ADP (R00333, EC 2.7.4.10). Catalysed by nucleoside-triphosphate--adenylate kinase: ak3 (133491270).
4) ADP => ATP. ATP + NDP <=> ADP + Nucleoside triphosphate (R00331, EC 2.7.4.6). Catalysed by nucleoside-diphosphate kinase: 133495809, nme6 (133496698), nme7 (133504037), nme3 (133514072), 133514402, nme4 (133514634); adenylate/nucleoside-diphosphate kinase: ak9.

Pyrimidine ribonucleotide biosynthesis, UMP => UDP/UTP,CDP/CTP (module M00052, complete in this genome):
1) UMP <=> UDP. ATP + UMP <=> ADP + UDP (R00158, EC 2.7.4.14). Catalysed by UMP-CMP kinase: cmpk1 (133510753); UMP-CMP kinase 2, mitochondrial: cmpk2 (133513426).
2) UDP <=> UTP. ATP + UDP <=> ADP + UTP (R00156, EC 2.7.4.6). Catalysed by nucleoside-diphosphate kinase: 133495809, nme6, nme7, nme3, 133514402, nme4; adenylate/nucleoside-diphosphate kinase: ak9.
3) UTP => CTP. ATP + UTP + Ammonia <=> ADP + Orthophosphate + CTP (R00571, EC 6.3.4.2). Catalysed by CTP synthase: ctps1b (133501122). Alternatively: ATP + UTP + L-Glutamine + H2O <=> ADP + Orthophosphate + CTP + L-Glutamate (R00573, EC 6.3.4.2). Catalysed by CTP synthase: ctps1b.
4) CTP <=> CDP. ATP + CDP <=> ADP + CTP (R00570, EC 2.7.4.6). Catalysed by nucleoside-diphosphate kinase: 133495809, nme6, nme7, nme3, 133514402, nme4; adenylate/nucleoside-diphosphate kinase: ak9.

C1-unit interconversion, eukaryotes (module M00141, complete in this genome):
1) Tetrahydrofolate => 5,10-Methylenetetrahydrofolate. 5,10-Methylenetetrahydrofolate + Glycine + H2O <=> Tetrahydrofolate + L-Serine (R00945, EC 2.1.2.1). Catalysed by glycine hydroxymethyltransferase: shmt2 (133507775), 133514953, 133515123.
2) 5,10-Methylenetetrahydrofolate <=> 5,10-Methenyltetrahydrofolate. 5,10-Methylenetetrahydrofolate + NADP+ <=> 5,10-Methenyltetrahydrofolate + NADPH (R01220, EC 1.5.1.5). Catalysed by methylenetetrahydrofolate dehydrogenase (NADP+) / methenyltetrahydrofolate cyclohydrolase / formyltetrahydrofolate synthetase: mthfd1b (133513599). Alternatively: 5,10-Methylenetetrahydrofolate + NAD+ <=> 5,10-Methenyltetrahydrofolate + NADH (R01218, EC 1.5.1.15). Catalysed by methylenetetrahydrofolate dehydrogenase(NAD+) / 5,10-methenyltetrahydrofolate cyclohydrolase: mthfd2 (133499894), 133499903.
3) 5,10-Methenyltetrahydrofolate <=> 10-Formyltetrahydrofolate. 5,10-Methenyltetrahydrofolate + H2O <=> 10-Formyltetrahydrofolate + H+ (R01655, EC 3.5.4.9). Catalysed by methylenetetrahydrofolate dehydrogenase (NADP+) / methenyltetrahydrofolate cyclohydrolase / formyltetrahydrofolate synthetase: mthfd1b; methylenetetrahydrofolate dehydrogenase(NAD+) / 5,10-methenyltetrahydrofolate cyclohydrolase: mthfd2, 133499903.
4) 10-Formyltetrahydrofolate => Tetrahydrofolate. Tetrahydrofolate + Formate + ATP <=> ADP + Orthophosphate + 10-Formyltetrahydrofolate (R00943, EC 6.3.4.3). Catalysed by methylenetetrahydrofolate dehydrogenase (NADP+) / methenyltetrahydrofolate cyclohydrolase / formyltetrahydrofolate synthetase: mthfd1b; monofunctional C1-tetrahydrofolate synthase, mitochondrial: mthfd1l (133496606).

Coenzyme A biosynthesis, pantothenate => CoA (module M00120, complete in this genome):
1) Pantothenate => D-4'-Phosphopantothenate. ATP + Pantothenate <=> ADP + D-4'-Phosphopantothenate (R03018, EC 2.7.1.33). Catalysed by type II pantothenate kinase: pank2 (133512860).
2) D-4'-Phosphopantothenate => (R)-4'-Phosphopantothenoyl-L-cysteine. ATP + D-4'-Phosphopantothenate + L-Cysteine <=> AMP + Diphosphate + (R)-4'-Phosphopantothenoyl-L-cysteine (R04230, EC 6.3.2.51). Catalysed by phosphopantothenate---cysteine ligase (ATP): ppcs (133508034).
3) (R)-4'-Phosphopantothenoyl-L-cysteine => Pantetheine 4'-phosphate. (R)-4'-Phosphopantothenoyl-L-cysteine <=> Pantetheine 4'-phosphate + CO2 (R03269, EC 4.1.1.36). Catalysed by phosphopantothenoylcysteine decarboxylase: ppcdc (133502127).
4) Pantetheine 4'-phosphate => Dephospho-CoA. ATP + Pantetheine 4'-phosphate <=> Diphosphate + Dephospho-CoA (R03035, EC 2.7.7.3). Catalysed by phosphopantetheine adenylyltransferase / dephospho-CoA kinase: coasy (133495159).
5) Dephospho-CoA => CoA. ATP + Dephospho-CoA <=> ADP + CoA (R00130, EC 2.7.1.24). Catalysed by dephospho-CoA kinase: dcakd (133495161); phosphopantetheine adenylyltransferase / dephospho-CoA kinase: coasy.

Molybdenum cofactor biosynthesis, GTP => molybdenum cofactor (module M00880, complete in this genome):
1) GTP => (8S)-3',8-Cyclo-7,8-dihydroguanosine 5'-triphosphate. GTP + S-Adenosyl-L-methionine + Reduced acceptor <=> (8S)-3',8-Cyclo-7,8-dihydroguanosine 5'-triphosphate + 5'-Deoxyadenosine + L-Methionine + Acceptor (R09394, EC 4.1.99.22). Catalysed by GTP 3',8-cyclase / cyclic pyranopterin monophosphate synthase: mocs1 (133513131).
2) (8S)-3',8-Cyclo-7,8-dihydroguanosine 5'-triphosphate => Precursor Z. (8S)-3',8-Cyclo-7,8-dihydroguanosine 5'-triphosphate + H2O <=> Precursor Z + Diphosphate (R11372, EC 4.6.1.17). Catalysed by GTP 3',8-cyclase / cyclic pyranopterin monophosphate synthase: mocs1.
3) Precursor Z => Molybdopterin. Precursor Z + 2 Thiocarboxy-[sulfur-carrier protein] <=> Molybdopterin + 2 Sulfur-carrier protein (R09395, EC 2.8.1.12). Catalysed by molybdopterin synthase catalytic subunit: 133491169.
4) Molybdopterin => Adenylated molybdopterin. ATP + Molybdopterin <=> Diphosphate + Adenylated molybdopterin (R09726, EC 2.7.7.75). Catalysed by gephyrin: gphnb (133496549), gphna (133512832).
5) Adenylated molybdopterin => Molybdoenzyme molybdenum cofactor. Adenylated molybdopterin + Molybdate <=> Molybdoenzyme molybdenum cofactor + AMP + H2O (R09735, EC 2.10.1.1). Catalysed by gephyrin: gphnb, gphna.

Lipoic acid biosynthesis, animals and bacteria, octanoyl-ACP => dihydrolipoyl-H => dihydrolipoyl-E2 (module M00883, complete in this genome):
1) Octanoyl-[acp] => [Glycine cleavage system H]-N6-octanoyl-L-lysine. Octanoyl-[acp] + Glycine cleavage system H <=> [Glycine cleavage system H]-N6-octanoyl-L-lysine + Acyl-carrier protein (R12428, EC 2.3.1.181). Catalysed by lipoyl(octanoyl) transferase 2: lipt2 (133504556).
2) [Glycine cleavage system H]-N6-octanoyl-L-lysine => Dihydrolipoylprotein. [Glycine cleavage system H]-N6-octanoyl-L-lysine + [Fe-S] cluster scaffold protein carrying a [4Fe-4S]2+ cluster + 2 S-Adenosyl-L-methionine + 2 Reduced [2Fe-2S] ferredoxin + 8 H+ <=> Dihydrolipoylprotein + [Fe-S] cluster scaffold protein + 2 Hydrogen sulfide + 4 Fe2+ + 2 L-Methionine + 2 5'-Deoxyadenosine + 2 Oxidized [2Fe-2S] ferredoxin (R12424, EC 2.8.1.8). Catalysed by lipoyl synthase: lias (133506088).
3) Dihydrolipoylprotein => Enzyme N6-(dihydrolipoyl)lysine. Dihydrolipoylprotein + Lipoyl-carrier protein E2 <=> Glycine cleavage system H + Enzyme N6-(dihydrolipoyl)lysine (R12432, EC 2.3.1.204). Catalysed by lipoyltransferase 1: lipt1 (133510092).

Glutathione biosynthesis, glutamate => glutathione (module M00118, complete in this genome):
1) L-Glutamate => gamma-L-Glutamyl-L-cysteine. ATP + L-Glutamate + L-Cysteine <=> ADP + Orthophosphate + gamma-L-Glutamyl-L-cysteine (R00894, EC 6.3.2.2). Catalysed by glutamate---cysteine ligase catalytic subunit: gclc (133509857); glutamate---cysteine ligase regulatory subunit: gclm (133503349).
2) gamma-L-Glutamyl-L-cysteine => Glutathione. ATP + gamma-L-Glutamyl-L-cysteine + Glycine <=> ADP + Orthophosphate + Glutathione (R00497, EC 6.3.2.3). Catalysed by glutathione synthase: gss (133507831).

De novo pyrimidine biosynthesis, glutamine (+ PRPP) => UMP (module M00051, partly present):
1) L-Glutamine => Carbamoyl phosphate. 2 ATP + L-Glutamine + HCO3- + H2O <=> 2 ADP + Orthophosphate + L-Glutamate + Carbamoyl phosphate (R00575, EC 6.3.5.5). Catalysed by carbamoyl-phosphate synthase / aspartate carbamoyltransferase / dihydroorotase: cad (133496534).
2) Carbamoyl phosphate => N-Carbamoyl-L-aspartate. Carbamoyl phosphate + L-Aspartate <=> Orthophosphate + N-Carbamoyl-L-aspartate (R01397, EC 2.1.3.2). Catalysed by carbamoyl-phosphate synthase / aspartate carbamoyltransferase / dihydroorotase: cad.
3) N-Carbamoyl-L-aspartate => (S)-Dihydroorotate. (S)-Dihydroorotate + H2O <=> N-Carbamoyl-L-aspartate (R01993, EC 3.5.2.3). Catalysed by carbamoyl-phosphate synthase / aspartate carbamoyltransferase / dihydroorotase: cad.
4) (S)-Dihydroorotate => Orotate. (S)-Dihydroorotate + Quinone <=> Orotate + Hydroquinone (R01868, EC 1.3.5.2). Catalysed by dihydroorotate dehydrogenase: dhodh (133498288).
5) Orotate + 5-Phospho-alpha-D-ribose 1-diphosphate => Orotidine 5'-phosphate. Orotidine 5'-phosphate + Diphosphate <=> Orotate + 5-Phospho-alpha-D-ribose 1-diphosphate (R01870, EC 2.4.2.10). Catalysed by uridine monophosphate synthetase: umps (133512620).
6) Orotidine 5'-phosphate => UMP. Orotidine 5'-phosphate <=> UMP + CO2 (R00965, EC 4.1.1.23). Catalysed by uridine monophosphate synthetase: umps.

Heme biosynthesis, bacteria, glutamyl-tRNA => coproporphyrin III => heme (module M00926, partly present):
1) L-Glutamyl-tRNA(Glu) => (S)-4-Amino-5-oxopentanoate. Reaction R04109. No gene is listed for this step.
2) (S)-4-Amino-5-oxopentanoate => 5-Aminolevulinate. Reaction R02272. No gene is listed for this step.
3) 5-Aminolevulinate => Porphobilinogen. Reaction R00036 (alad), as in step 2 of module M00868.
4) Porphobilinogen => Hydroxymethylbilane. Reaction R00084 (133505328), as in step 3 of module M00868.
5) Hydroxymethylbilane => Uroporphyrinogen III. Reaction R03165 (uros), as in step 4 of module M00868.
6) Uroporphyrinogen III => Coproporphyrinogen III. Reaction R03197 (urod), as in step 5 of module M00868.
7) Coproporphyrinogen III => Coproporphyrin III. Coproporphyrinogen III + 3 Oxygen <=> Coproporphyrin III + 3 Hydrogen peroxide (R04178, EC 1.3.3.15). Catalysed by protoporphyrinogen/coproporphyrinogen III oxidase: ppox.
8) Coproporphyrin III => Fe-coproporphyrin III. Fe-coproporphyrin III + 2 H+ <=> Coproporphyrin III + Fe2+ (R11329, EC 4.99.1.9). Catalysed by protoporphyrin/coproporphyrin ferrochelatase: fech.
9) Fe-coproporphyrin III => Heme. Reaction R11522. No gene is listed for this step.

Ascorbate biosynthesis, animals, glucose-1P => ascorbate (module M00129, partly present):
1) D-Glucose 1-phosphate => UDP-glucose. UTP + D-Glucose 1-phosphate <=> Diphosphate + UDP-glucose (R00289, EC 2.7.7.9). Catalysed by UTP--glucose-1-phosphate uridylyltransferase: 133506771, ugp2b (133510279).
2) UDP-glucose => UDP-glucuronate. UDP-glucose + H2O + 2 NAD+ <=> UDP-glucuronate + 2 NADH + 2 H+ (R00286, EC 1.1.1.22). Catalysed by UDPglucose 6-dehydrogenase: ugdh (133506087).
3) UDP-glucuronate => beta-D-Glucuronoside. UDP-glucuronate + ROH <=> UDP + beta-D-Glucuronoside (R01383, EC 2.4.1.17). Catalysed by glucuronosyltransferase: 133491599, ugt5g1 (133494460), 133498130, 133498131, 133498132, 133498940, 133499688, 133502742, 133510491, 133512112, 133512272.
4) beta-D-Glucuronoside => D-Glucuronate. H2O + beta-D-Glucuronoside <=> D-Glucuronate + Alcohol (R01478, EC 3.2.1.31). Catalysed by beta-glucuronidase: gusb (133491513).
5) D-Glucuronate => L-Gulonate. L-Gulonate + NADP+ <=> D-Glucuronate + NADPH + H+ (R01481, EC 1.1.1.2). Catalysed by alcohol dehydrogenase (NADP+): akr1a1a (133499888).
6) L-Gulonate => L-Gulono-1,4-lactone. Reaction R02933. No gene is listed for this step.
7) L-Gulono-1,4-lactone => Ascorbate. Reaction R03184 then R00647 or R10053. No gene is listed for this step.

NAD biosynthesis, aspartate => quinolinate => NAD (module M00115, partly present):
1) L-Aspartate => Iminoaspartate. L-Aspartate + NAD+ <=> Iminoaspartate + NADH + H+ (R07410, EC 1.4.1.21). Catalysed by aspartate dehydrogenase: aspdh (133514314). Alternatively: L-Aspartate + NADP+ <=> Iminoaspartate + NADPH + H+ (R07407, EC 1.4.1.21). Catalysed by aspartate dehydrogenase: aspdh.
2) Iminoaspartate => Quinolinate. Reaction R04292. No gene is listed for this step.
3) Quinolinate => Nicotinate D-ribonucleotide. Reaction R03348 (133506233), as in step 7 of module M00912.
4) Nicotinate D-ribonucleotide => Deamino-NAD+. Reaction R03005 (nmnat1, nmnat2, nmnat3), as in step 8 of module M00912.
5) Deamino-NAD+ => NAD+. Reaction R00257 (nadsyn1), as in step 9 of module M00912.

Lipoic acid biosynthesis, plants and bacteria, octanoyl-ACP => dihydrolipoyl-E2/H (module M00881, partly present):
1) Octanoyl-[acp] => [Lipoyl-carrier protein E2]-N6-octanoyl-L-lysine. Octanoyl-[acp] + Lipoyl-carrier protein E2 <=> [Lipoyl-carrier protein E2]-N6-octanoyl-L-lysine + Acyl-carrier protein (R12427, EC 2.3.1.181). Catalysed by lipoyltransferase 1: lipt1.
2) [Lipoyl-carrier protein E2]-N6-octanoyl-L-lysine => Enzyme N6-(dihydrolipoyl)lysine. [Lipoyl-carrier protein E2]-N6-octanoyl-L-lysine + [Fe-S] cluster scaffold protein carrying a [4Fe-4S]2+ cluster + 2 S-Adenosyl-L-methionine + 2 Reduced [2Fe-2S] ferredoxin + 8 H+ <=> Enzyme N6-(dihydrolipoyl)lysine + [Fe-S] cluster scaffold protein + 2 Hydrogen sulfide + 4 Fe2+ + 2 L-Methionine + 2 5'-Deoxyadenosine + 2 Oxidized [2Fe-2S] ferredoxin (R12423, EC 2.8.1.8). Catalysed by lipoyl synthase: lias.
3) From the substrate of step 1: Octanoyl-[acp] => [Glycine cleavage system H]-N6-octanoyl-L-lysine. Reaction R12428 (lipt2), as in step 1 of module M00883.
4) [Glycine cleavage system H]-N6-octanoyl-L-lysine => Dihydrolipoylprotein. Reaction R12424 (lias), as in step 2 of module M00883.

Further reactions:
* L-Glutamate => L-Glutamyl-tRNA(Glu). tRNA(Glu) + L-Glutamate + ATP <=> L-Glutamyl-tRNA(Glu) + Diphosphate + AMP (R05578, EC 6.1.1.17). Catalysed by glutamyl-tRNA synthetase: ears2 (133505951); bifunctional glutamyl/prolyl-tRNA synthetase: eprs1 (133498229).
* Malonyl-[acp] methyl ester => 3-Ketoglutaryl-[acp] methyl ester. Malonyl-[acp] methyl ester + Malonyl-[acyl-carrier protein] <=> 3-Ketoglutaryl-[acp] methyl ester + CO2 + Acyl-carrier protein (R10115, EC 2.3.1.179). Catalysed by 3-oxoacyl-[acyl-carrier-protein] synthase II: oxsm (133513191).
* Glutaryl-[acp] methyl ester => 3-Ketopimeloyl-[acp] methyl ester. Glutaryl-[acp] methyl ester + Malonyl-[acyl-carrier protein] <=> 3-Ketopimeloyl-[acp] methyl ester + CO2 + Acyl-carrier protein (R10119, EC 2.3.1.179). Catalysed by 3-oxoacyl-[acyl-carrier-protein] synthase II: oxsm.
* Riboflavin => FMN. ATP + Riboflavin <=> ADP + FMN (R00549, EC 2.7.1.26). Catalysed by riboflavin kinase: rfk (133499029).
* FMN => FAD. ATP + FMN <=> Diphosphate + FAD (R00161, EC 2.7.7.2). Catalysed by FAD synthetase: flad1 (133500408).
* 5-Methoxy-2-methyl-3-(all-trans-polyprenyl)benzene-1,4-diol => 3-Demethylubiquinol. 5-Methoxy-2-methyl-3-(all-trans-polyprenyl)benzene-1,4-diol + Reduced acceptor + Oxygen <=> 3-Demethylubiquinol + Acceptor + H2O (R12067, EC 1.14.99.60). Catalysed by 3-demethoxyubiquinol 3-hydroxylase: coq7.
* Cob(II)yrinate a,c diamide => Adenosyl cobyrinate a,c diamide. 2 ATP + 2 Cob(II)yrinate a,c diamide + [Reduced NADPH---hemoprotein reductase] <=> 2 Triphosphate + 2 Adenosyl cobyrinate a,c diamide + [Oxidized NADPH---hemoprotein reductase] (R12184, EC 2.5.1.17). Catalysed by cob(I)alamin adenosyltransferase: mmab (133499084).
* D-Fructose 6-phosphate => D-Mannose 6-phosphate. D-Mannose 6-phosphate <=> D-Fructose 6-phosphate (R00772, EC 5.3.1.8). Catalysed by mannose-6-phosphate isomerase: mpi (133501647).
* D-Mannose 6-phosphate <=> D-Mannose 1-phosphate (R01818, EC 5.4.2.8). Catalysed by phosphomannomutase: pmm2 (133506035), pmm1 (133514520).
* D-Mannose 1-phosphate => GDP-mannose. GTP + D-Mannose 1-phosphate <=> Diphosphate + GDP-mannose (R00885, EC 2.7.7.13). Catalysed by mannose-1-phosphate guanylyltransferase: gmppb (133507954), gmppaa (133512550).
* Dihydropteroate => Dihydrofolate. ATP + Dihydropteroate + L-Glutamate <=> ADP + Orthophosphate + Dihydrofolate (R02237, EC 6.3.2.17). Catalysed by folylpolyglutamate synthase: fpgs (133490574).
* Dihydrofolate <=> Tetrahydrofolate. Tetrahydrofolate + NAD+ <=> Dihydrofolate + NADH + H+ (R00936, EC 1.5.1.3). Catalysed by dihydrofolate reductase: dhfr (133499601), zgc:153031 (133502202).
* Dihydrofolate <=> Tetrahydrofolate. Tetrahydrofolate + NADP+ <=> Dihydrofolate + NADPH + H+ (R00939, EC 1.5.1.3). Catalysed by dihydrofolate reductase: dhfr, zgc:153031.
* 2-Oxo-3-hydroxy-4-phosphobutanoate <=> O-Phospho-4-hydroxy-L-threonine. O-Phospho-4-hydroxy-L-threonine + 2-Oxoglutarate <=> 2-Oxo-3-hydroxy-4-phosphobutanoate + L-Glutamate (R05085, EC 2.6.1.52). Catalysed by phosphoserine aminotransferase: psat1 (133498800).
* Pyridoxine phosphate => Pyridoxal phosphate. Pyridoxine phosphate + Oxygen <=> Hydrogen peroxide + Pyridoxal phosphate (R00278, EC 1.4.3.5). Catalysed by pyridoxamine 5'-phosphate oxidase: pnpo (133495369).
* Thiamin monophosphate => Thiamine. Thiamin monophosphate + H2O <=> Thiamine + Orthophosphate (R02135, EC 3.1.3.1). Catalysed by alkaline phosphatase: 133503428, 133503976, alp3 (133504732), alpl (133507283).
* Thiamine => Thiamin diphosphate. ATP + Thiamine <=> AMP + Thiamin diphosphate (R00619, EC 2.7.6.2). Catalysed by thiamine pyrophosphokinase: tpk1 (133492662).
* L-Valine <=> 3-Methyl-2-oxobutanoic acid. L-Valine + 2-Oxoglutarate <=> 3-Methyl-2-oxobutanoic acid + L-Glutamate (R01214, EC 2.6.1.42). Catalysed by branched-chain amino acid aminotransferase: bcat2 (133514918).
* 3-Aminopropanal => beta-Alanine. 3-Aminopropanal + NAD+ + H2O <=> beta-Alanine + NADH + H+ (R00904, EC 1.2.1.3). Catalysed by aldehyde dehydrogenase (NAD+): aldh3a2b (133491440), 133501484, 133501485, 133504480, aldh16a1 (133513932).
* 7,8-Dihydroneopterin 3'-triphosphate => 7,8-Dihydroneopterin. 7,8-Dihydroneopterin 3'-triphosphate + 3 H2O <=> 7,8-Dihydroneopterin + 3 Orthophosphate (R04620, EC 3.1.3.1). Catalysed by alkaline phosphatase: 133503428, 133503976, alp3, alpl.
* Phylloquinol => Vitamin K1 epoxide. Gla protein + Vitamin K1 epoxide + H2O <=> Gla protein precursor + Phylloquinol + CO2 + Oxygen (R05144, EC 4.1.1.90). Catalysed by vitamin K-dependent gamma-carboxylase: ggcx (133490654).
* Vitamin K1 epoxide => Phylloquinone. Phylloquinone + Oxidized dithiothreitol + H2O <=> Vitamin K1 epoxide + Dithiothreitol (R03511, EC 1.17.4.4). Catalysed by vitamin-K-epoxide reductase (warfarin-sensitive): vkorc1l1 (133491556), vkorc1 (133496041).
* Phylloquinone => Phylloquinol. Phylloquinone + NADH + H+ <=> Phylloquinol + NAD+ (R03816, EC 1.6.5.2). Catalysed by NAD(P)H dehydrogenase (quinone): nqo1 (133498660), 133512010.
* Heme => Heme O. Heme + H2O + trans,trans-Farnesyl diphosphate <=> Heme O + Diphosphate (R07411, EC 2.5.1.141). Catalysed by heme o synthase: cox10 (133495137).
* Heme O => Heme A. Heme O + H2O + 2 Acceptor <=> Heme A + 2 Reduced acceptor (R07412, EC 1.17.99.9). Catalysed by heme a synthase: cox15 (133509516).
* GTP => 7,8-Dihydroneopterin 3'-triphosphate. GTP + H2O <=> 7,8-Dihydroneopterin 3'-triphosphate + Formate (R00424, EC 3.5.4.16). Catalysed by GTP cyclohydrolase IA: gch2 (133495801), gch1 (133498673).
* 7,8-Dihydroneopterin 3'-triphosphate => 6-Pyruvoyltetrahydropterin. 7,8-Dihydroneopterin 3'-triphosphate <=> 6-Pyruvoyltetrahydropterin + Triphosphate (R04286, EC 4.2.3.12). Catalysed by 6-pyruvoyltetrahydropterin/6-carboxytetrahydropterin synthase: pts (133495982).
* 6-Pyruvoyltetrahydropterin => Tetrahydrobiopterin. Tetrahydrobiopterin + 2 NADP+ <=> 6-Pyruvoyltetrahydropterin + 2 NADPH + 2 H+ (R08208, EC 1.1.1.153). Catalysed by sepiapterin reductase: sprb (133499832).
* Menaquinol => 2,3-Epoxymenaquinone. 2,3-Epoxymenaquinone + Gla protein + H2O <=> Menaquinol + Gla protein precursor + CO2 + Oxygen (R09991, EC 4.1.1.90). Catalysed by vitamin K-dependent gamma-carboxylase: ggcx.
* 2,3-Epoxymenaquinone => Menaquinone. 2,3-Epoxymenaquinone + Dithiothreitol <=> Menaquinone + Oxidized dithiothreitol + H2O (R09992, EC 1.17.4.4). Catalysed by vitamin-K-epoxide reductase (warfarin-sensitive): vkorc1l1, vkorc1.
* Menaquinone => Menaquinol. Menaquinone + H+ + NADH <=> Menaquinol + NAD+ (R02964, EC 1.6.5.2). Catalysed by NAD(P)H dehydrogenase (quinone): nqo1, 133512010.
* NAD+ => NADP+. ATP + NAD+ <=> ADP + NADP+ (R00104, EC 2.7.1.23). Catalysed by NAD+ kinase: nadk2 (133490575), nadkb (133510509), nadka (133513780).
* Dihydrofolate <=> Folate. Dihydrofolate + NAD+ <=> Folate + NADH + H+ (R02235, EC 1.5.1.3). Catalysed by dihydrofolate reductase: dhfr, zgc:153031.
* Folate => Tetrahydrofolate. Tetrahydrofolate + 2 NAD+ <=> Folate + 2 NADH + 2 H+ (R00937, EC 1.5.1.3). Catalysed by dihydrofolate reductase: dhfr, zgc:153031.
* Tetrahydrofolate <=> THF-L-glutamate. ATP + Tetrahydrofolate + L-Glutamate <=> ADP + Orthophosphate + THF-L-glutamate (R00942, EC 6.3.2.17). Catalysed by folylpolyglutamate synthase: fpgs.
* Folate => Tetrahydrofolate. Tetrahydrofolate + 2 NADP+ <=> Folate + 2 NADPH + 2 H+ (R00940, EC 1.5.1.3). Catalysed by dihydrofolate reductase: dhfr, zgc:153031.
* Dihydrofolate <=> Folate. Dihydrofolate + NADP+ <=> Folate + NADPH + H+ (R02236, EC 1.5.1.3). Catalysed by dihydrofolate reductase: dhfr, zgc:153031.
* Enzyme N6-(dihydrolipoyl)lysine <=> Enzyme N6-(lipoyl)lysine. Enzyme N6-(dihydrolipoyl)lysine + NAD+ <=> Enzyme N6-(lipoyl)lysine + NADH + H+ (R07618, EC 1.8.1.4). Catalysed by dihydrolipoyl dehydrogenase: dldh (133511746).
* beta-Carotene => Retinal. beta-Carotene + Oxygen <=> 2 Retinal (R00032, EC 1.13.11.63). Catalysed by beta-carotene 15,15'-dioxygenase: bco1 (133492718), bco1l (133510080).
* Pyridoxal <=> Pyridoxal phosphate. Pyridoxal phosphate + H2O <=> Pyridoxal + Orthophosphate (R00173, EC 3.1.3.74). Catalysed by pyridoxal phosphatase: pdxp (133499846); pyridoxal phosphate phosphatase PHOSPHO2: phospho2 (133498235).
* Pyridoxal <=> Pyridoxal phosphate. ATP + Pyridoxal <=> ADP + Pyridoxal phosphate (R00174, EC 2.7.1.35). Catalysed by pyridoxine kinase: pdxkb (133509906), 133512567.
* L-Methionine => S-Adenosyl-L-methionine. Orthophosphate + Diphosphate + S-Adenosyl-L-methionine <=> ATP + L-Methionine + H2O (R00177, EC 2.5.1.6). Catalysed by S-adenosylmethionine synthetase: mat2aa (133490689), mat2b (133492305), mat2ab (133499867), mat1a (133509381).
* Nicotinate => Nicotinate D-ribonucleotide. Nicotinate D-ribonucleotide + Diphosphate + ADP + Orthophosphate <=> Nicotinate + 5-Phospho-alpha-D-ribose 1-diphosphate + ATP + H2O + H+ (R01724, EC 6.3.4.21). Catalysed by nicotinate phosphoribosyltransferase: naprt (133502999).
* Cob(I)alamin => Cobamide coenzyme. ATP + Cob(I)alamin <=> Triphosphate + Cobamide coenzyme (R01492, EC 2.5.1.17). Catalysed by cob(I)alamin adenosyltransferase: mmab.
* Pyridoxine <=> Pyridoxine phosphate. ATP + Pyridoxine <=> ADP + Pyridoxine phosphate (R01909, EC 2.7.1.35). Catalysed by pyridoxine kinase: pdxkb, 133512567.
* Pyridoxine <=> Pyridoxine phosphate. Pyridoxine + Orthophosphate <=> Pyridoxine phosphate + H2O (R01911, EC 3.1.3.74). Catalysed by pyridoxal phosphatase: pdxp; pyridoxal phosphate phosphatase PHOSPHO2: phospho2.
* Retinol <=> Retinal. Retinol + NAD+ <=> Retinal + NADH + H+ (R02124, EC 1.1.1.105). Catalysed by all-trans-retinol dehydrogenase (NAD+): sdr16c5a (133510651).
* 3-(4-Hydroxyphenyl)pyruvate => Homogentisate. 3-(4-Hydroxyphenyl)pyruvate + Oxygen <=> Homogentisate + CO2 (R02521, EC 1.13.11.27). Catalysed by 4-hydroxyphenylpyruvate dioxygenase: hpda (133491536), hpdb (133499818).
* L-Cysteine => [Enzyme]-S-sulfanylcysteine. [Enzyme]-cysteine + L-Cysteine <=> [Enzyme]-S-sulfanylcysteine + L-Alanine (R07460, EC 2.8.1.7). Catalysed by cysteine desulfurase: nfs1 (133508149).
* Retinol <=> Retinal. Retinol + NADP+ <=> Retinal + NADPH + H+ (R08379, EC 1.1.1.300). Catalysed by short-chain dehydrogenase/reductase 3: dhrs3b (133508024); retinol dehydrogenase 12: zgc:112332 (133492661), rdh12l (133492680), si:dkey-73n8.3 (133492717), si:ch211-107o10.3 (133498081), crdhl (133513177), rdh12 (133513797); retinol dehydrogenase 13: 133495169.
* 7,8-Dihydrobiopterin => Tetrahydrobiopterin. Tetrahydrobiopterin + NADP+ <=> 7,8-Dihydrobiopterin + NADPH + H+ (R11765, EC 1.5.1.3). Catalysed by dihydrofolate reductase: dhfr, zgc:153031.
* THF-polyglutamate <=> THF-polyglutamate. ATP + THF-polyglutamate(n) + L-Glutamate <=> ADP + Orthophosphate + THF-polyglutamate(n+1) (R04241, EC 6.3.2.17). Catalysed by folylpolyglutamate synthase: fpgs.
* THF-polyglutamate => Tetrahydrofolate. THF-polyglutamate + (n-1) H2O <=> Tetrahydrofolate + (n-1) L-Glutamate (R04242, EC 3.4.19.9). Catalysed by gamma-glutamyl hydrolase: ggh (133492654), zgc:171566 (133507406).

Modules complete in this genome:
* Ubiquinone biosynthesis, eukaryotes, 4-hydroxybenzoate + polyprenyl-PP => ubiquinone (M00128)
* Adenine ribonucleotide biosynthesis, IMP => ADP,ATP (M00049)
* Pyrimidine ribonucleotide biosynthesis, UMP => UDP/UTP,CDP/CTP (M00052)
* C1-unit interconversion, eukaryotes (M00141)
* Glutathione biosynthesis, glutamate => glutathione (M00118)
* Coenzyme A biosynthesis, pantothenate => CoA (M00120)
* Heme biosynthesis, animals and fungi, glycine => heme (M00868)
* Tetrahydrobiopterin biosynthesis, GTP => BH4 (M00842)
* Lipoic acid biosynthesis, eukaryotes, octanoyl-ACP => dihydrolipoyl-H (M00882)
* Lipoic acid biosynthesis, animals and bacteria, octanoyl-ACP => dihydrolipoyl-H => dihydrolipoyl-E2 (M00883)
* Molybdenum cofactor biosynthesis, GTP => molybdenum cofactor (M00880)
* NAD biosynthesis, tryptophan => quinolinate => NAD (M00912)
